A KEGG organism pathway
Organism: Pseudonocardia sp. HH130630-07 (Prokaryotes > Bacteria > Actinomycetota > Pseudonocardia)
The steps and any description are KEGG's general ones. This genome's genes are matched to them by orthology.

[Genes]
* AFB00_00465: anthranilate synthase [K01657; EC 4.1.3.27]
* AFB00_28940: phenazine biosynthesis protein [K20260]
* AFB00_06425: phospho-2-dehydro-3-deoxyheptonate aldolase [K01626; EC 2.5.1.54]
* AFB00_00865: phospho-2-dehydro-3-deoxyheptonate aldolase [K01626; EC 2.5.1.54]
* AFB00_28930: isochorismatase [K20261; EC 3.3.2.15]
* AFB00_06150: phenazine biosynthesis protein PhzF [K06998; EC 5.3.3.17]
* AFB00_20255: two-component system response regulator [K07667]
* AFB00_09590: branched-chain amino acid ABC transporter substrate-binding protein [K01999]
* AFB00_23505: amino acid ABC transporter substrate-binding protein [K01999]
* AFB00_09920: hypothetical protein [K01999]
* AFB00_22075: hypothetical protein [K01999]
* AFB00_09595: amino acid ABC transporter permease [K01997]
* AFB00_22070: hypothetical protein [K01997]
* AFB00_23525: ABC transporter permease [K01997]
* AFB00_09600: amino acid ABC transporter permease [K01998]
* AFB00_22065: hypothetical protein [K01998]
* AFB00_23520: branched-chain amino acid ABC transporter permease [K01998]
* AFB00_22060: hypothetical protein [K01995]
* AFB00_23515: ABC transporter ATP-binding protein [K01995]
* AFB00_09605: ABC transporter ATP-binding protein [K01995]
* AFB00_09610: ABC transporter ATP-binding protein [K01996]
* AFB00_22055: hypothetical protein [K01996]
* AFB00_23510: ABC transporter ATP-binding protein [K01996]
* AFB00_14340: acyl-CoA synthetase [K01897; EC 6.2.1.3]
* AFB00_00935: long-chain fatty acid--CoA ligase [K01897; EC 6.2.1.3]
* AFB00_30460: hypothetical protein [K01897; EC 6.2.1.3]
* AFB00_10525: hypothetical protein [K01897; EC 6.2.1.3]
* AFB00_11995: Crp/Fnr family transcriptional regulator [K10914]
* AFB00_23400: hypothetical protein [K10914]
* AFB00_06340: hypothetical protein [K15580]
* AFB00_13840: hypothetical protein [K15580]
* AFB00_06345: ABC transporter permease [K15581]
* AFB00_13835: hypothetical protein [K15581]
* AFB00_06350: peptide ABC transporter permease [K15582]
* AFB00_13830: hypothetical protein [K15582]
* AFB00_06355: methionine ABC transporter ATP-binding protein [K15583]
* AFB00_06360: peptide ABC transporter ATP-binding protein [K10823]
* AFB00_13820: hypothetical protein [K10823]
* AFB00_27220: hypothetical protein [K02035]
* AFB00_03020: hypothetical protein [K02035]
* AFB00_19535: ABC transporter substrate-binding protein [K02035]
* AFB00_24740: hypothetical protein [K02035]
* AFB00_11830: hypothetical protein [K02035]
* AFB00_26700: peptide ABC transporter substrate-binding protein [K02035]
* AFB00_17740: ABC transporter substrate-binding protein [K02035]
* AFB00_27085: hypothetical protein [K02035]
* AFB00_27165: hypothetical protein [K02035]
* AFB00_27325: ABC transporter substrate-binding protein [K02035]
* AFB00_13735: hypothetical protein [K02035]
* AFB00_13875: ABC transporter substrate-binding protein [K02035]
* AFB00_09485: peptide ABC transporter substrate-binding protein [K02035]
* AFB00_13905: ABC transporter substrate-binding protein [K02035]
* AFB00_13910: hypothetical protein [K02035]
* AFB00_03025: ABC transporter permease [K02033]
* AFB00_19540: ABC transporter permease [K02033]
* AFB00_24735: hypothetical protein [K02033]
* AFB00_26705: peptide ABC transporter permease [K02033]
* AFB00_17745: ABC transporter permease [K02033]
* AFB00_27080: peptide ABC transporter permease [K02033]
* AFB00_27320: peptide ABC transporter permease [K02033]
* AFB00_13740: hypothetical protein [K02033]
* AFB00_09480: peptide ABC transporter permease [K02033]
* AFB00_13900: peptide ABC transporter permease [K02033]
* AFB00_11835: hypothetical protein [K02033]
* AFB00_19545: ABC transporter [K02034]
* AFB00_11840: hypothetical protein [K02034]
* AFB00_26710: peptide ABC transporter permease [K02034]
* AFB00_17750: peptide ABC transporter permease [K02034]
* AFB00_27170: hypothetical protein [K02034]
* AFB00_27230: hypothetical protein [K02034]
* AFB00_27315: peptide ABC transporter permease [K02034]
* AFB00_13745: hypothetical protein [K02034]
* AFB00_09475: ABC transporter permease [K02034]
* AFB00_13895: ABC transporter permease [K02034]
* AFB00_27075: hypothetical protein [K02031, K02034]
* AFB00_24730: hypothetical protein [K02031, K02034]
* AFB00_19550: glutathione ABC transporter ATP-binding protein [K02031, K02032]
* AFB00_06335: glutathione ABC transporter ATP-binding protein [K02031, K02032]
* AFB00_26715: peptide ABC transporter ATP-binding protein [K02031, K02032]
* AFB00_13890: hypothetical protein [K02031, K02032]
* AFB00_13825: hypothetical protein [K02031]
* AFB00_09470: dipeptide/oligopeptide/nickel ABC transporter ATP-binding protein [K02031]
* AFB00_02905: hypothetical protein [K02031]
* AFB00_17755: hypothetical protein [K02031]
* AFB00_27070: ABC transporter ATP-binding protein [K02032]
* AFB00_24845: preprotein translocase YidC [K03217]
* AFB00_11195: preprotein translocase YidC [K03217]
* AFB00_22880: preprotein translocase subunit SecD [K12257]
* AFB00_14930: preprotein translocase subunit SecE [K03073]
* AFB00_28175: preprotein translocase subunit SecG [K03075]
* AFB00_15225: preprotein translocase subunit SecY [K03076]
* AFB00_28560: hypothetical protein [K03210]
* AFB00_20460: hypothetical protein [K03110]
* AFB00_20485: signal recognition particle [K03106; EC 3.6.5.4]
* AFB00_04975: hypothetical protein [K20483; EC 3.13.2.4]
* AFB00_04970: hypothetical protein [K20484; EC 3.13.2.4]
* AFB00_01675: bacitracin ABC transporter ATP-binding protein [K20490]
* AFB00_01680: hypothetical protein [K20491]

[Compounds on the reference map, across all species]
Oxygen; Orthophosphate; Sulfate; Succinate semialdehyde; 4-Aminobutanoate; L-Noradrenaline; L-Adrenaline; L-Fucose; N-Butyryl-L-homoserine lactone; N-(3-Oxooctanoyl)homoserine lactone; N-Heptanoylhomoserine lactone; N-(3-Hydroxy-7-cis-tetradecenoyl)homoserine lactone; 2-Heptyl-3-hydroxy-quinolone; AI-2; 3',5'-Cyclic diGMP; CAI-1; N-Acyl-L-homoserine lactone; cis-11-Methyl-2-dodecenoic acid; 2-Heptyl-4(1H)-quinolone; N-(4-Coumaroyl)-L-homoserine lactone; (4S)-4-Hydroxy-5-phosphooxypentane-2,3-dione; N-(3-Hydroxybutanoyl)-L-homoserine lactone; N-Hexanoyl-L-homoserine lactone; N-(3-Oxohexanoyl)-L-homoserine lactone; N-Octanoyl-L-homoserine lactone; N-3-Hydroxyoctanoyl-L-homoserine lactone; N-3-Oxo-dodecanoyl-L-homoserine lactone; cis-2-Dodecenoic acid; AIP-1; CSP; CSP; Blp; SHP2; SHP3; cCF10; iCF10; cAD1; iAD1; ComX pheromone; PhrA pentapeptide; PhrC pentapeptide; PhrE pentapeptide; PhrF pentapeptide; PhrG pentapeptide; PhrH pentapeptide; PhrK pentapeptide; NprX peptide; PapR peptide; AIP-2; AIP-3; AIP-4; AgrD peptide; AgrD1 peptide; GBAP; R-THMF

The pathway described above: Quorum sensing - Pseudonocardia sp. HH130630-07
KEGG pathway phh02024
Class: Cellular Processes > Cellular community - prokaryotes

Quorum sensing (QS) is a regulatory system that allows bacteria to share information about cell density and adjust gene expression accordingly. All QS bacteria produce and release chemical signal molecules called autoinducers (AIs) that increase in concentration as a function of cell density. The most commonly studied AIs belong to one of the following three categories: acylated homoserine lactones, also referred to as AI-1, used by Gram-negative bacteria; peptide signals, used by Gram-positive bacteria; and AI-2, used by both Gram-negative and Gram-positive bacteria. QS can be divided into at least 4 steps: production of AIs by the bacterial cell; release of AIs, either actively or passively, into the surrounding environment; recognition of AIs by specific receptors; and leading to changes in gene regulation once they exceed a threshold concentration. The processes controlled by QS include virulence, competence, conjugation, antibiotic production, motility, sporulation, and biofilm formation.

[Related pathways]
* Phenazine biosynthesis; Flagellar assembly
